One subsystem of SRR22360838_bin.1 (ParkinsonLab/Chicken_microbiome), a genome-scale metabolic model of an organism or community that the file does not name: 8 reactions and 4 genes.

reaction | equation | compartment | EC | gene rule | PMID
N-Acetyl-D-glucosamine-6-phosphate amidohydrolase | H2O + N-Acetyl-D-glucosamine 6-phosphate => Acetate + D-Glucosamine phosphate | cytosol | 3.5.1.25, 3.5.1.80 | k141_4819_2595_1471 | -
N-Acetyl-D-galactosamine 6-phosphate amidohydrolase | H2O + N-Acetyl-D-galactosamine 6-phosphate <=> Acetate + D-Galactosamine 6-phosphate | cytosol | 3.5.1.25, 3.5.1.80 | k141_4819_2595_1471 | -
D-Glucosamine 1-phosphate 1,6-phosphomutase | D-Glucosamine1-phosphate <=> D-Glucosamine phosphate | cytosol | 5.4.2.10 | k141_10219_4239_2905 | -
Acetyl-CoA:D-glucosamine-1-phosphate N-acetyltransferase | Acetyl-CoA + D-Glucosamine1-phosphate => H+ + CoA + N-Acetyl-D-glucosamine1-phosphate | cytosol | 2.3.1.157 | k141_6701_3662_5002 | -
UTP:N-acetyl-alpha-D-glucosamine-1-phosphate uridylyltransferase | UTP + N-Acetyl-D-glucosamine1-phosphate <=> PPi + UDP-N-acetylglucosamine | cytosol | 2.7.7.23 | k141_6701_3662_5002 | -
Phosphoenolpyruvate:UDP-N-acetyl-D-glucosamine 1-carboxyvinyl-transferase | Phosphoenolpyruvate + UDP-N-acetylglucosamine => Phosphate + UDP-N-acetylglucosamine enolpyruvate | cytosol | 2.5.1.7 | - | -
UDP-N-acetylmuramate:NADP+ oxidoreductase | H+ + UDP-N-acetylglucosamine enolpyruvate + NADH => NAD + UDP-MurNAc | cytosol | 1.3.1.98, 1.1.1.158 | k141_18825_3377_4261 | -
UDP-N-acetylmuramate:NADP+ oxidoreductase | H+ + NADPH + UDP-N-acetylglucosamine enolpyruvate => NADP + UDP-MurNAc | cytosol | 1.3.1.98, 1.1.1.158 | k141_18825_3377_4261 | -

Subsystem: peptidoglycan recycling I